Miscellaneous in Acinetobacter pittii ANC 4050
Subsystem of AGORA2 Acinetobacter pittii ANC 4050, a genome-scale metabolic model of Acinetobacter pittii ANC 4050, version 2.01. It holds 14 reactions and 19 genes.

- ADP + beta-L-Aldose 1-phosphate <-> ADP-aldose + hydrogenphosphate in the cytosol. ADP:alpha-D-aldose-1-phosphate adenylyltransferase, encoded by WP_016141896.1.
- 2,3-bisphosphonato-D-glycerate(5-) + ATP + proton <-> ADP + Cyclic 2,3-bisphospho-D-glycerate + hydrogenphosphate in the cytosol. cyclic 2,3-diphosphoglycerate synthase, encoded by F931_RS07165 or WP_016140722.1.
- L-arginine + Glyceraldehyde 3-phosphate <-> proton + L-N2-(2-Carboxyethyl)arginine + hydrogenphosphate in the cytosol. D-Glyceraldehyde 3-phosphate phosphatase, encoded by WP_016142150.1 or F931_RS15110.
- Carbon dioxide + Water <-> proton + Bicarbonate in the cytosol. Carboxylic Acid Dissociation (EC 4.2.1.1), encoded by F931_RS13595 or F931_RS19425.
- Peptidylproline-(Omega=0) <-> Peptidylproline-(Omega=180) in the cytosol. Peptidylproline Cis-Trans-Isomerase (EC 5.2.1.8), encoded by WP_002117532.1.
- N-Substituted-Aminoacyl-tRNA + Water -> N-Substituted-Amino-Acid + tRNA in the cytosol. Aminoacyl-tRNA Aminoacylhydrolase (EC 3.1.1.29), encoded by F931_RS07500.
- Peptide-L-Aspartate + 2-Oxoglutarate + O2 -> Peptide-3-Hydroxy-L-Aspartate + Carbon dioxide + Succinate in the cytosol. Peptide-L-Aspartate, 2-Oxoglutarate:Oxygen Oxidoreductase (3-Hydroxylating) (EC 1.14.11.16), encoded by F931_RS08655.
- 2-Oxocarboxylate + proton <-> Aldehyde + Carbon dioxide in the cytosol. 2-Oxo-acid carboxy-lyase, encoded by F931_RS05065.
- Primary alcohol + Nicotinamide adenine dinucleotide <-> Aldehyde + proton + Nicotinamide adenine dinucleotide - reduced in the cytosol. primary_alcohol:NAD+ oxidoreductase, encoded by F931_RS18370 or F931_RS21695 or F931_RS06620 or F931_RS06905.
- 2-Hydroxymethylnaphthalene + Nicotinamide adenine dinucleotide <-> 2-Naphthaldehyde + proton + Nicotinamide adenine dinucleotide - reduced in the cytosol. alcohol:NAD+ oxidoreductase, encoded by F931_RS18370 or F931_RS06905 or F931_RS21695 or F931_RS06620.
- 1-Hydroxymethylnaphthalene + Nicotinamide adenine dinucleotide <-> 1-Naphthaldehyde + proton + Nicotinamide adenine dinucleotide - reduced in the cytosol. alcohol:NAD+ oxidoreductase, encoded by F931_RS18370 or F931_RS06620 or F931_RS21695 or F931_RS06905.
- [Acetyl-CoA carboxylase] phosphate + Water <-> [Acetyl-CoA carboxylase] + proton + hydrogenphosphate in the cytosol. [Acetyl-CoA carboxylase] phosphate phosphohydrolase, encoded by WP_016142581.1.
- Hydrogen peroxide + methanol -> formaldehyde + 2 Water in the cytosol. Peroxidase (Multiple Substrates) (EC 1.11.1.21, 1.11.1.6, 1.11.1.7), encoded by (F931_RS10600 or F931_RS08805 or F931_RS16145) or F931_RS16145.
- Secondary alcohol + Nicotinamide adenine dinucleotide <-> proton + Ketone + Nicotinamide adenine dinucleotide - reduced in the cytosol. Secondary_alcohol:NAD+ oxidoreductase, encoded by F931_RS18370 or F931_RS06620 or F931_RS21695 or F931_RS06905.